Transport, periplasmatic in Escherichia coli KTE98 (part 1 of 5)
Subsystem of AGORA2 Escherichia coli KTE98, a genome-scale metabolic model of Escherichia coli KTE98, version 2.01. It holds 1158 reactions.

1. 1,5-Diaminopentane diffusion extracellular to periplasm
   1,5-Diaminopentane [extracellular space] <-> 1,5-Diaminopentane [periplasm]

2. Lysine/Cadaverine antiporter, periplasmatic
   1,5-Diaminopentane [cytosol] + H+ [periplasm] + L-lysine [periplasm] <-> 1,5-Diaminopentane [periplasm] + H+ [cytosol] + L-lysine [cytosol]

3. L-lysine reversible transport via proton symport, periplasmatic
   H+ [periplasm] + L-lysine [periplasm] <-> H+ [cytosol] + L-lysine [cytosol]

4. L-lysine transport out via proton antiport (cytoplasm to extracellular), periplasmatic
   H+ [periplasm] + L-lysine [cytosol] -> H+ [cytosol] + L-lysine [periplasm]

5. L-lysine diffusion extracellular to periplasm
   L-lysine [extracellular space] <-> L-lysine [periplasm]

6. 1,5-Diaminopentane (cadaverine) export, periplasmatic
   1,5-Diaminopentane [cytosol] -> 1,5-Diaminopentane [periplasm]

7. 1-hydroxy S-ibuprofen-glucuronide diffusion extracellular to periplasm
   1-hydroxy S-ibuprofen-glucuronide [extracellular space] <-> 1-hydroxy S-ibuprofen-glucuronide [periplasm]

8. Glucuronate transport in via proton symport (in),1-hydroxy S-ibuprofen-glucuronide, periplasmatic
   1-hydroxy S-ibuprofen-glucuronide [periplasm] + H+ [periplasm] -> 1-hydroxy S-ibuprofen-glucuronide [cytosol] + H+ [cytosol]

9. beta-glucuronidase reaction product export,1-hydroxy S-ibuprofen, periplasmatic
   1-hydroxy S-ibuprofen [cytosol] -> 1-hydroxy S-ibuprofen [periplasm]

10. 1-hydroxy S-ibuprofen diffusion extracellular to periplasm
   1-hydroxy S-ibuprofen [extracellular space] <-> 1-hydroxy S-ibuprofen [periplasm]

11. 1-OH-midazolam-glucuronide diffusion extracellular to periplasm
   1-OH-midazolam-glucuronide [extracellular space] <-> 1-OH-midazolam-glucuronide [periplasm]

12. Glucuronate transport in via proton symport 1-OH-midazolam-glucuronide, periplasmatic
   1-OH-midazolam-glucuronide [periplasm] + H+ [periplasm] -> 1-OH-midazolam-glucuronide [cytosol] + H+ [cytosol]

13. beta-glucuronidase reaction product export 1-OH-midazolam, periplasmatic
   1-OH-midazolam [cytosol] -> 1-OH-midazolam [periplasm]

14. 1-OH-midazolam diffusion extracellular to periplasm
   1-OH-midazolam [extracellular space] <-> 1-OH-midazolam [periplasm]

15. 2-Dehydro-3-deoxy-D-gluconate diffusion extracellular to periplasm
   2-Dehydro-3-deoxy-D-gluconate [extracellular space] <-> 2-Dehydro-3-deoxy-D-gluconate [periplasm]

16. 2-dehydro-3-deoxy-D-gluconate transport via proton symport, reversible, periplasmatic
   2-Dehydro-3-deoxy-D-gluconate [periplasm] + H+ [periplasm] <-> 2-Dehydro-3-deoxy-D-gluconate [cytosol] + H+ [cytosol]

17. 2-Demethylmenaquinone 8 diffusion extracellular to periplasm
   2-Demethylmenaquinone 8 [extracellular space] <-> 2-Demethylmenaquinone 8 [periplasm]

18. 2-Demethylmenaquinone 8 uptake via ABC transporter, periplasmatic
   2-Demethylmenaquinone 8 [periplasm] + ATP [cytosol] + H2O [cytosol] -> 2-Demethylmenaquinone 8 [cytosol] + ADP [cytosol] + H+ [cytosol] + phosphate [cytosol]

19. 2-hydroxy-atorvastatin-acyl-glucuronide diffusion extracellular to periplasm
   2-hydroxy-atorvastatin-acyl-glucuronide [extracellular space] <-> 2-hydroxy-atorvastatin-acyl-glucuronide [periplasm]

20. Glucuronate transport in via proton symport 2-hydroxy-atorvastatin-acyl-glucuronide, periplasmatic
   2-hydroxy-atorvastatin-acyl-glucuronide [periplasm] + H+ [periplasm] -> 2-hydroxy-atorvastatin-acyl-glucuronide [cytosol] + H+ [cytosol]

21. beta-glucuronidase reaction product export 2-hydroxy-atorvastatin-acid / ortho-hydroxy-atorvastatin acid, periplasmatic
   2-hydroxy-atorvastatin-acid / ortho-hydroxy-atorvastatin acid [cytosol] -> 2-hydroxy-atorvastatin-acid / ortho-hydroxy-atorvastatin acid [periplasm]

22. 2-hydroxy-atorvastatin-acid / ortho-hydroxy-atorvastatin acid diffusion extracellular to periplasm
   2-hydroxy-atorvastatin-acid / ortho-hydroxy-atorvastatin acid [extracellular space] <-> 2-hydroxy-atorvastatin-acid / ortho-hydroxy-atorvastatin acid [periplasm]

23. 2-hydroxy-atorvastatin-lactone-glucuronide diffusion extracellular to periplasm
   2-hydroxy-atorvastatin-lactone-glucuronide [extracellular space] <-> 2-hydroxy-atorvastatin-lactone-glucuronide [periplasm]

24. Glucuronate transport in via proton symport 2-hydroxy-atorvastatin-lactone-glucuronide, periplasmatic
   2-hydroxy-atorvastatin-lactone-glucuronide [periplasm] + H+ [periplasm] -> 2-hydroxy-atorvastatin-lactone-glucuronide [cytosol] + H+ [cytosol]

25. beta-glucuronidase reaction product export 2-hydroxy-atorvastatin-lactone / ortho-hydroxy-atorvastatin lactone, periplasmatic
   2-hydroxy-atorvastatin-lactone / ortho-hydroxy-atorvastatin lactone [cytosol] -> 2-hydroxy-atorvastatin-lactone / ortho-hydroxy-atorvastatin lactone [periplasm]

26. 2-hydroxy-atorvastatin-lactone / ortho-hydroxy-atorvastatin lactone diffusion extracellular to periplasm
   2-hydroxy-atorvastatin-lactone / ortho-hydroxy-atorvastatin lactone [extracellular space] <-> 2-hydroxy-atorvastatin-lactone / ortho-hydroxy-atorvastatin lactone [periplasm]

27. 2-hydroxy S-ibuprofen-glucuronide diffusion extracellular to periplasm
   2-hydroxy S-ibuprofen-glucuronide [extracellular space] <-> 2-hydroxy S-ibuprofen-glucuronide [periplasm]

28. Glucuronate transport in via proton symport (in),2-hydroxy S-ibuprofen-glucuronide, periplasmatic
   2-hydroxy S-ibuprofen-glucuronide [periplasm] + H+ [periplasm] -> 2-hydroxy S-ibuprofen-glucuronide [cytosol] + H+ [cytosol]

29. beta-glucuronidase reaction product export,2-hydroxy-S-ibuprofen, periplasmatic
   2-hydroxy-S-ibuprofen [cytosol] -> 2-hydroxy-S-ibuprofen [periplasm]

30. 2-hydroxy-S-ibuprofen diffusion extracellular to periplasm
   2-hydroxy-S-ibuprofen [extracellular space] <-> 2-hydroxy-S-ibuprofen [periplasm]

31. 2-Hydroxyphenylacetate diffusion extracellular to periplasm
   2-Hydroxyphenylacetate [extracellular space] <-> 2-Hydroxyphenylacetate [periplasm]

32. 2-Hydroxyphenylacetate transport in via proton symport reversible, periplasmatic
   2-Hydroxyphenylacetate [periplasm] + H+ [periplasm] <-> 2-Hydroxyphenylacetate [cytosol] + H+ [cytosol]

33. 2-Oxobutanoate diffusion extracellular to periplasm
   2-Oxobutanoate [extracellular space] <-> 2-Oxobutanoate [periplasm]

34. 2-Oxobutanoate transport via proton symport, reversible, periplasmatic
   2-Oxobutanoate [periplasm] + H+ [periplasm] <-> 2-Oxobutanoate [cytosol] + H+ [cytosol]

35. 2-Hydroxy Carbamazepine Glucuronide diffusion extracellular to periplasm
   2-Hydroxy Carbamazepine Glucuronide [extracellular space] <-> 2-Hydroxy Carbamazepine Glucuronide [periplasm]

36. Glucuronate transport in via proton symport 2-Hydroxy Carbamazepine Glucuronide, periplasmatic
   2-Hydroxy Carbamazepine Glucuronide [periplasm] + H+ [periplasm] -> 2-Hydroxy Carbamazepine Glucuronide [cytosol] + H+ [cytosol]

37. beta-glucuronidase reaction product export 2-Hydroxycarbamazepine, periplasmatic
   2-Hydroxycarbamazepine [cytosol] -> 2-Hydroxycarbamazepine [periplasm]

38. 2-Hydroxycarbamazepine diffusion extracellular to periplasm
   2-Hydroxycarbamazepine [extracellular space] <-> 2-Hydroxycarbamazepine [periplasm]

39. 2-Hydroxymetronidazole Glucuronide diffusion extracellular to periplasm
   2-Hydroxymetronidazole Glucuronide [extracellular space] <-> 2-Hydroxymetronidazole Glucuronide [periplasm]

40. Glucuronate transport in via proton symport 2-Hydroxymetronidazole Glucuronide, periplasmatic
   2-Hydroxymetronidazole Glucuronide [periplasm] + H+ [periplasm] -> 2-Hydroxymetronidazole Glucuronide [cytosol] + H+ [cytosol]

41. beta-glucuronidase reaction product export 2-Hydroxymetronidazole, periplasmatic
   2-Hydroxymetronidazole [cytosol] -> 2-Hydroxymetronidazole [periplasm]

42. 2-Hydroxymetronidazole diffusion extracellular to periplasm
   2-Hydroxymetronidazole [extracellular space] <-> 2-Hydroxymetronidazole [periplasm]

43. 3-hydroxy S-ibuprofen-glucuronide diffusion extracellular to periplasm
   3-hydroxy S-ibuprofen-glucuronide [extracellular space] <-> 3-hydroxy S-ibuprofen-glucuronide [periplasm]

44. Glucuronate transport in via proton symport (in),3-hydroxy S-ibuprofen-glucuronide, periplasmatic
   3-hydroxy S-ibuprofen-glucuronide [periplasm] + H+ [periplasm] -> 3-hydroxy S-ibuprofen-glucuronide [cytosol] + H+ [cytosol]

45. beta-glucuronidase reaction product export,3-hydroxy S-ibuprofen, periplasmatic
   3-hydroxy S-ibuprofen [cytosol] -> 3-hydroxy S-ibuprofen [periplasm]

46. 3-hydroxy S-ibuprofen diffusion extracellular to periplasm
   3-hydroxy S-ibuprofen [extracellular space] <-> 3-hydroxy S-ibuprofen [periplasm]

47. beta-glucuronidase reaction product export 3-methoxy-acetaminophen, periplasmatic
   3-methoxy-acetaminophen [cytosol] -> 3-methoxy-acetaminophen [periplasm]

48. 3-methoxy-acetaminophen diffusion extracellular to periplasm
   3-methoxy-acetaminophen [extracellular space] <-> 3-methoxy-acetaminophen [periplasm]

49. 3-Hydroxy Carbamazepine Glucuronide diffusion extracellular to periplasm
   3-Hydroxy Carbamazepine Glucuronide [extracellular space] <-> 3-Hydroxy Carbamazepine Glucuronide [periplasm]

50. Glucuronate transport in via proton symport 3-Hydroxy Carbamazepine Glucuronide, periplasmatic
   3-Hydroxy Carbamazepine Glucuronide [periplasm] + H+ [periplasm] -> 3-Hydroxy Carbamazepine Glucuronide [cytosol] + H+ [cytosol]

51. beta-glucuronidase reaction product export 3-Hydroxycarbamazepine, periplasmatic
   3-Hydroxycarbamazepine [cytosol] -> 3-Hydroxycarbamazepine [periplasm]

52. 3-Hydroxycarbamazepine diffusion extracellular to periplasm
   3-Hydroxycarbamazepine [extracellular space] <-> 3-Hydroxycarbamazepine [periplasm]

53. 3-Hydroxydesloratadine Glucuronide diffusion extracellular to periplasm
   3-Hydroxydesloratadine Glucuronide [extracellular space] <-> 3-Hydroxydesloratadine Glucuronide [periplasm]

54. Glucuronate transport in via proton symport 3-Hydroxydesloratadine Glucuronide, periplasmatic
   3-Hydroxydesloratadine Glucuronide [periplasm] + H+ [periplasm] -> 3-Hydroxydesloratadine Glucuronide [cytosol] + H+ [cytosol]

55. beta-glucuronidase reaction product export 3-Hydroxydesloratadine, periplasmatic
   3-Hydroxydesloratadine [cytosol] -> 3-Hydroxydesloratadine [periplasm]

56. 3-Hydroxydesloratadine diffusion extracellular to periplasm
   3-Hydroxydesloratadine [extracellular space] <-> 3-Hydroxydesloratadine [periplasm]

57. 3-Hydroxy N-Desethylamiodarone Glucuronide (3-Hydroxy_MDEA_Glc) (M15) diffusion extracellular to periplasm
   3-Hydroxy N-Desethylamiodarone Glucuronide (3-Hydroxy_MDEA_Glc) (M15) [extracellular space] <-> 3-Hydroxy N-Desethylamiodarone Glucuronide (3-Hydroxy_MDEA_Glc) (M15) [periplasm]

58. Glucuronate transport in via proton symport 3-Hydroxy N-Desethylamiodarone Glucuronide (3-Hydroxy_MDEA_Glc) (M15), periplasmatic
   3-Hydroxy N-Desethylamiodarone Glucuronide (3-Hydroxy_MDEA_Glc) (M15) [periplasm] + H+ [periplasm] -> 3-Hydroxy N-Desethylamiodarone Glucuronide (3-Hydroxy_MDEA_Glc) (M15) [cytosol] + H+ [cytosol]

59. beta-glucuronidase reaction product export 3-Hydroxy N-Desethylamiodarone (3-Hydroxy_MDEA) (M8), periplasmatic
   3-Hydroxy N-Desethylamiodarone (3-Hydroxy_MDEA) (M8) [cytosol] -> 3-Hydroxy N-Desethylamiodarone (3-Hydroxy_MDEA) (M8) [periplasm]

60. 3-Hydroxy N-Desethylamiodarone (3-Hydroxy_MDEA) (M8) diffusion extracellular to periplasm
   3-Hydroxy N-Desethylamiodarone (3-Hydroxy_MDEA) (M8) [extracellular space] <-> 3-Hydroxy N-Desethylamiodarone (3-Hydroxy_MDEA) (M8) [periplasm]

61. 3-Hydroxymorphinan O-Glucuronide diffusion extracellular to periplasm
   3-Hydroxymorphinan O-Glucuronide [extracellular space] <-> 3-Hydroxymorphinan O-Glucuronide [periplasm]

62. Glucuronate transport in via proton symport 3-Hydroxymorphinan O-Glucuronide, periplasmatic
   3-Hydroxymorphinan O-Glucuronide [periplasm] + H+ [periplasm] -> 3-Hydroxymorphinan O-Glucuronide [cytosol] + H+ [cytosol]

63. beta-glucuronidase reaction product export 3-Hydroxymorphinan, periplasmatic
   3-Hydroxymorphinan [cytosol] -> 3-Hydroxymorphinan [periplasm]

64. 3-Hydroxymorphinan diffusion extracellular to periplasm
   3-Hydroxymorphinan [extracellular space] <-> 3-Hydroxymorphinan [periplasm]

65. 4-Aminobutanoate diffusion extracellular to periplasm
   4-Aminobutanoate [extracellular space] <-> 4-Aminobutanoate [periplasm]

66. 4-aminobutyrate reversible transport in via proton symport, irreversible, periplasmatic
   4-Aminobutanoate [periplasm] + H+ [periplasm] -> 4-Aminobutanoate [cytosol] + H+ [cytosol]

67. 4-aminobutyrate/glutamate antiport, periplasmatic
   4-Aminobutanoate [cytosol] + L-glutamate [periplasm] <-> 4-Aminobutanoate [periplasm] + L-glutamate [cytosol]

68. 4-Aminobenzoate diffusion extracellular to periplasm
   4-Aminobenzoate [extracellular space] <-> 4-Aminobenzoate [periplasm]

69. 4-aminobenzoic acid transport via proton symport, periplasmatic
   4-Aminobenzoate [periplasm] + H+ [periplasm] -> 4-Aminobenzoate [cytosol] + H+ [cytosol]

70. 4-Dehydroxytempol 1-O-Glucuronide diffusion extracellular to periplasm
   4-Dehydroxytempol 1-O-Glucuronide [extracellular space] <-> 4-Dehydroxytempol 1-O-Glucuronide [periplasm]

71. Glucuronate transport in via proton symport 4-Dehydroxytempol 1-O-Glucuronide, periplasmatic
   4-Dehydroxytempol 1-O-Glucuronide [periplasm] + H+ [periplasm] -> 4-Dehydroxytempol 1-O-Glucuronide [cytosol] + H+ [cytosol]

72. beta-glucuronidase reaction product export 4-Dehydroxytempol, periplasmatic
   4-Dehydroxytempol [cytosol] -> 4-Dehydroxytempol [periplasm]

73. 4-Dehydroxytempol diffusion extracellular to periplasm
   4-Dehydroxytempol [extracellular space] <-> 4-Dehydroxytempol [periplasm]

74. 4-OH-midazolam-glucuronide diffusion extracellular to periplasm
   4-OH-midazolam-glucuronide [extracellular space] <-> 4-OH-midazolam-glucuronide [periplasm]

75. Glucuronate transport in via proton symport 4-OH-midazolam-glucuronide, periplasmatic
   4-OH-midazolam-glucuronide [periplasm] + H+ [periplasm] -> 4-OH-midazolam-glucuronide [cytosol] + H+ [cytosol]

76. beta-glucuronidase reaction product export 4-OH-midazolam, periplasmatic
   4-OH-midazolam [cytosol] -> 4-OH-midazolam [periplasm]

77. 4-OH-midazolam diffusion extracellular to periplasm
   4-OH-midazolam [extracellular space] <-> 4-OH-midazolam [periplasm]

78. 4-Hydroxydiclofenac Glucuronide diffusion extracellular to periplasm
   4-Hydroxydiclofenac Glucuronide [extracellular space] <-> 4-Hydroxydiclofenac Glucuronide [periplasm]

79. Glucuronate transport in via proton symport 4-Hydroxydiclofenac Glucuronide, periplasmatic
   4-Hydroxydiclofenac Glucuronide [periplasm] + H+ [periplasm] -> 4-Hydroxydiclofenac Glucuronide [cytosol] + H+ [cytosol]

80. beta-glucuronidase reaction product export 4-Hydroxydiclofenac, periplasmatic
   4-Hydroxydiclofenac [cytosol] -> 4-Hydroxydiclofenac [periplasm]

81. 4-Hydroxydiclofenac diffusion extracellular to periplasm
   4-Hydroxydiclofenac [extracellular space] <-> 4-Hydroxydiclofenac [periplasm]

82. 4-Hydroxybenzyl Ketoprofen Glucuronide diffusion extracellular to periplasm
   4-Hydroxybenzyl Ketoprofen Glucuronide [extracellular space] <-> 4-Hydroxybenzyl Ketoprofen Glucuronide [periplasm]

83. Glucuronate transport in via proton symport 4-Hydroxybenzyl Ketoprofen Glucuronide, periplasmatic
   4-Hydroxybenzyl Ketoprofen Glucuronide [periplasm] + H+ [periplasm] -> 4-Hydroxybenzyl Ketoprofen Glucuronide [cytosol] + H+ [cytosol]

84. beta-glucuronidase reaction product export 4-Hydroxybenzyl Ketoprofen, periplasmatic
   4-Hydroxybenzyl Ketoprofen [cytosol] -> 4-Hydroxybenzyl Ketoprofen [periplasm]

85. 4-Hydroxybenzyl Ketoprofen diffusion extracellular to periplasm
   4-Hydroxybenzyl Ketoprofen [extracellular space] <-> 4-Hydroxybenzyl Ketoprofen [periplasm]

86. 4-Hydroxy Levamisole Glucuronide diffusion extracellular to periplasm
   4-Hydroxy Levamisole Glucuronide [extracellular space] <-> 4-Hydroxy Levamisole Glucuronide [periplasm]

87. Glucuronate transport in via proton symport 4-Hydroxy Levamisole Glucuronide, periplasmatic
   4-Hydroxy Levamisole Glucuronide [periplasm] + H+ [periplasm] -> 4-Hydroxy Levamisole Glucuronide [cytosol] + H+ [cytosol]

88. beta-glucuronidase reaction product export 4-Hydroxy Levamisole (M1), periplasmatic
   4-Hydroxy Levamisole (M1) [cytosol] -> 4-Hydroxy Levamisole (M1) [periplasm]

89. 4-Hydroxy Levamisole (M1) diffusion extracellular to periplasm
   4-Hydroxy Levamisole (M1) [extracellular space] <-> 4-Hydroxy Levamisole (M1) [periplasm]

90. 4-Hydroxymethamphetamine Glucuronide diffusion extracellular to periplasm
   4-Hydroxymethamphetamine Glucuronide [extracellular space] <-> 4-Hydroxymethamphetamine Glucuronide [periplasm]

91. Glucuronate transport in via proton symport 4-Hydroxymethamphetamine Glucuronide, periplasmatic
   4-Hydroxymethamphetamine Glucuronide [periplasm] + H+ [periplasm] -> 4-Hydroxymethamphetamine Glucuronide [cytosol] + H+ [cytosol]

92. beta-glucuronidase reaction product export 4-Hydroxymethamphetamine, periplasmatic
   4-Hydroxymethamphetamine [cytosol] -> 4-Hydroxymethamphetamine [periplasm]

93. 4-Hydroxymethamphetamine diffusion extracellular to periplasm
   4-Hydroxymethamphetamine [extracellular space] <-> 4-Hydroxymethamphetamine [periplasm]

94. 4-Hydroxypropranolol Glucuronide diffusion extracellular to periplasm
   4-Hydroxypropranolol Glucuronide [extracellular space] <-> 4-Hydroxypropranolol Glucuronide [periplasm]

95. Glucuronate transport in via proton symport 4-Hydroxypropranolol Glucuronide, periplasmatic
   4-Hydroxypropranolol Glucuronide [periplasm] + H+ [periplasm] -> 4-Hydroxypropranolol Glucuronide [cytosol] + H+ [cytosol]

96. beta-glucuronidase reaction product export 4-Hydroxypropanolol, periplasmatic
   4-Hydroxypropanolol [cytosol] -> 4-Hydroxypropanolol [periplasm]

97. 4-Hydroxypropanolol diffusion extracellular to periplasm
   4-Hydroxypropanolol [extracellular space] <-> 4-Hydroxypropanolol [periplasm]

98. 4-Hydroxy Triazolam Glucuronide diffusion extracellular to periplasm
   4-Hydroxy Triazolam Glucuronide [extracellular space] <-> 4-Hydroxy Triazolam Glucuronide [periplasm]

99. Glucuronate transport in via proton symport 4-Hydroxy Triazolam Glucuronide, periplasmatic
   4-Hydroxy Triazolam Glucuronide [periplasm] + H+ [periplasm] -> 4-Hydroxy Triazolam Glucuronide [cytosol] + H+ [cytosol]

100. beta-glucuronidase reaction product export 4-Hydroxytriazolam, periplasmatic
   4-Hydroxytriazolam [cytosol] -> 4-Hydroxytriazolam [periplasm]

101. 4-Hydroxytriazolam diffusion extracellular to periplasm
   4-Hydroxytriazolam [extracellular space] <-> 4-Hydroxytriazolam [periplasm]

102. 4-Hydroxyvoriconazole Glucuronide diffusion extracellular to periplasm
   4-Hydroxyvoriconazole Glucuronide [extracellular space] <-> 4-Hydroxyvoriconazole Glucuronide [periplasm]

103. Glucuronate transport in via proton symport 4-Hydroxyvoriconazole Glucuronide, periplasmatic
   4-Hydroxyvoriconazole Glucuronide [periplasm] + H+ [periplasm] -> 4-Hydroxyvoriconazole Glucuronide [cytosol] + H+ [cytosol]

104. beta-glucuronidase reaction product export 4-Hydroxyvoriconazole, periplasmatic
   4-Hydroxyvoriconazole [cytosol] -> 4-Hydroxyvoriconazole [periplasm]

105. 4-Hydroxyvoriconazole diffusion extracellular to periplasm
   4-Hydroxyvoriconazole [extracellular space] <-> 4-Hydroxyvoriconazole [periplasm]

106. 5-aminosalicylic acid (Mesalamine) diffusion extracellular to periplasm
   5-Aminosalicylic Acid (Mesalamine) [extracellular space] <-> 5-Aminosalicylic Acid (Mesalamine) [periplasm]

107. 5-aminosalicylic acid permease, periplasmatic
   5-Aminosalicylic Acid (Mesalamine) [periplasm] <-> 5-Aminosalicylic Acid (Mesalamine) [cytosol]

108. 5-Fluorouracil diffusion extracellular to periplasm
   5-Fluorouracil [extracellular space] <-> 5-Fluorouracil [periplasm]

109. 5-Fluorouracil transport via Faciliated Diffusion, periplasmatic
   5-Fluorouracil [periplasm] <-> 5-Fluorouracil [cytosol]

110. 5-Methyltetrahydrofolate diffusion extracellular to periplasm
   5-Methyltetrahydrofolate [extracellular space] <-> 5-Methyltetrahydrofolate [periplasm]

111. 5-hydroxy-fluvastatin-glucuronide diffusion extracellular to periplasm
   5-hydroxy-fluvastatin-glucuronide [extracellular space] <-> 5-hydroxy-fluvastatin-glucuronide [periplasm]

112. Glucuronate transport in via proton symport 5-hydroxy-fluvastatin-glucuronide, periplasmatic
   5-hydroxy-fluvastatin-glucuronide [periplasm] + H+ [periplasm] -> 5-hydroxy-fluvastatin-glucuronide [cytosol] + H+ [cytosol]

113. beta-glucuronidase reaction product export 5-hydroxy-fluvastatin, periplasmatic
   5-hydroxy-fluvastatin [cytosol] -> 5-hydroxy-fluvastatin [periplasm]

114. 5-hydroxy-fluvastatin diffusion extracellular to periplasm
   5-hydroxy-fluvastatin [extracellular space] <-> 5-hydroxy-fluvastatin [periplasm]

115. 5-Hydroxy-Sulfapyridine-O-Glucuronide diffusion extracellular to periplasm
   5-Hydroxy-Sulfapyridine-O-Glucuronide [extracellular space] <-> 5-Hydroxy-Sulfapyridine-O-Glucuronide [periplasm]

116. Glucuronate transport in via proton symport 5-Hydroxy-Sulfapyridine-O-Glucuronide, periplasmatic
   5-Hydroxy-Sulfapyridine-O-Glucuronide [periplasm] + H+ [periplasm] -> 5-Hydroxy-Sulfapyridine-O-Glucuronide [cytosol] + H+ [cytosol]

117. beta-glucuronidase reaction product export 5-Hydroxy-Sulfapyridine, periplasmatic
   5-Hydroxy-Sulfapyridine [cytosol] -> 5-Hydroxy-Sulfapyridine [periplasm]

118. 5-Hydroxy-Sulfapyridine diffusion extracellular to periplasm
   5-Hydroxy-Sulfapyridine [extracellular space] <-> 5-Hydroxy-Sulfapyridine [periplasm]

119. 6-beta-OH-gliclazide-glucuronide diffusion extracellular to periplasm
   6-beta-OH-gliclazide-glucuronide [extracellular space] <-> 6-beta-OH-gliclazide-glucuronide [periplasm]

120. Glucuronate transport in via proton symport 6-beta-OH-gliclazide-glucuronide, periplasmatic
   6-beta-OH-gliclazide-glucuronide [periplasm] + H+ [periplasm] -> 6-beta-OH-gliclazide-glucuronide [cytosol] + H+ [cytosol]

121. beta-glucuronidase reaction product export 6-beta-OH-gliclazide, periplasmatic
   6-beta-OH-gliclazide [cytosol] -> 6-beta-OH-gliclazide [periplasm]

122. 6-beta-OH-gliclazide diffusion extracellular to periplasm
   6-beta-OH-gliclazide [extracellular space] <-> 6-beta-OH-gliclazide [periplasm]

123. 6-hydroxy-fluvastatin-glucuronide diffusion extracellular to periplasm
   6-hydroxy-fluvastatin-glucuronide [extracellular space] <-> 6-hydroxy-fluvastatin-glucuronide [periplasm]

124. Glucuronate transport in via proton symport 6-hydroxy-fluvastatin-glucuronide, periplasmatic
   6-hydroxy-fluvastatin-glucuronide [periplasm] + H+ [periplasm] -> 6-hydroxy-fluvastatin-glucuronide [cytosol] + H+ [cytosol]

125. beta-glucuronidase reaction product export 6-hydroxy-fluvastatin, periplasmatic
   6-hydroxy-fluvastatin [cytosol] -> 6-hydroxy-fluvastatin [periplasm]

126. 6-hydroxy-fluvastatin diffusion extracellular to periplasm
   6-hydroxy-fluvastatin [extracellular space] <-> 6-hydroxy-fluvastatin [periplasm]

127. 7-Aminoclonazepam diffusion extracellular to periplasm
   7-Aminoclonazepam [extracellular space] <-> 7-Aminoclonazepam [periplasm]

128. 7-beta-OH-gliclazide-glucuronide diffusion extracellular to periplasm
   7-beta-OH-gliclazide-glucuronide [extracellular space] <-> 7-beta-OH-gliclazide-glucuronide [periplasm]

129. Glucuronate transport in via proton symport (in),7-beta-OH-gliclazide-glucuronide, periplasmatic
   7-beta-OH-gliclazide-glucuronide [periplasm] + H+ [periplasm] -> 7-beta-OH-gliclazide-glucuronide [cytosol] + H+ [cytosol]

130. beta-glucuronidase reaction product export,7-beta-OH-gliclazide, periplasmatic
   7-beta-OH-gliclazide [cytosol] -> 7-beta-OH-gliclazide [periplasm]

131. 7-beta-OH-gliclazide diffusion extracellular to periplasm
   7-beta-OH-gliclazide [extracellular space] <-> 7-beta-OH-gliclazide [periplasm]

132. 7-Dehydrochenodeoxycholate diffusion extracellular to periplasm
   7-Dehydrochenodeoxycholate [extracellular space] <-> 7-Dehydrochenodeoxycholate [periplasm]

133. 3alpha,12alpha-Dihydroxy-7-oxo-5beta-cholanate diffusion extracellular to periplasm
   3alpha,12alpha-Dihydroxy-7-oxo-5beta-cholanate [extracellular space] <-> 3alpha,12alpha-Dihydroxy-7-oxo-5beta-cholanate [periplasm]

134. Bile acid transport, 7-Dehydrocholate, periplasmatic
   3alpha,12alpha-Dihydroxy-7-oxo-5beta-cholanate [periplasm] + H+ [periplasm] <-> 3alpha,12alpha-Dihydroxy-7-oxo-5beta-cholanate [cytosol] + H+ [cytosol]

135. 7-hydroxy-Efavirenz Glucuronide diffusion extracellular to periplasm
   7-hydroxy-Efavirenz Glucuronide [extracellular space] <-> 7-hydroxy-Efavirenz Glucuronide [periplasm]

136. Glucuronate transport in via proton symport 7-hydroxy-Efavirenz Glucuronide, periplasmatic
   7-hydroxy-Efavirenz Glucuronide [periplasm] + H+ [periplasm] -> 7-hydroxy-Efavirenz Glucuronide [cytosol] + H+ [cytosol]

137. beta-glucuronidase reaction product export 7-hydroxy-Efavirenz, periplasmatic
   7-hydroxy-Efavirenz [cytosol] -> 7-hydroxy-Efavirenz [periplasm]

138. 7-hydroxy-Efavirenz diffusion extracellular to periplasm
   7-hydroxy-Efavirenz [extracellular space] <-> 7-hydroxy-Efavirenz [periplasm]

139. 8,14-Dihydroxyefavirenz Glucuronide diffusion extracellular to periplasm
   8,14-Dihydroxyefavirenz Glucuronide [extracellular space] <-> 8,14-Dihydroxyefavirenz Glucuronide [periplasm]

140. Glucuronate transport in via proton symport 8 14-Dihydroxyefavirenz Glucuronide, periplasmatic
   8,14-Dihydroxyefavirenz Glucuronide [periplasm] + H+ [periplasm] -> 8,14-Dihydroxyefavirenz Glucuronide [cytosol] + H+ [cytosol]

141. beta-glucuronidase reaction product export 8 14-Dihydroxyefavirenz, periplasmatic
   8,14-Dihydroxyefavirenz [cytosol] -> 8,14-Dihydroxyefavirenz [periplasm]

142. 8,14-Dihydroxyefavirenz diffusion extracellular to periplasm
   8,14-Dihydroxyefavirenz [extracellular space] <-> 8,14-Dihydroxyefavirenz [periplasm]

143. 8-hydroxy-Efavirenz Glucuronide diffusion extracellular to periplasm
   8-hydroxy-Efavirenz Glucuronide [extracellular space] <-> 8-hydroxy-Efavirenz Glucuronide [periplasm]

144. Glucuronate transport in via proton symport 8-hydroxy-Efavirenz Glucuronide, periplasmatic
   8-hydroxy-Efavirenz Glucuronide [periplasm] + H+ [periplasm] -> 8-hydroxy-Efavirenz Glucuronide [cytosol] + H+ [cytosol]

145. beta-glucuronidase reaction product export 8-hydroxy-Efavirenz, periplasmatic
   8-hydroxy-Efavirenz [cytosol] -> 8-hydroxy-Efavirenz [periplasm]

146. 8-hydroxy-Efavirenz diffusion extracellular to periplasm
   8-hydroxy-Efavirenz [extracellular space] <-> 8-hydroxy-Efavirenz [periplasm]

147. N-Acetyl-5-Aminosalicylic Acid permease, periplasmatic
   N-Acetyl-5-Aminosalicylic Acid [cytosol] <-> N-Acetyl-5-Aminosalicylic Acid [periplasm]

148. N-Acetyl-5-Aminosalicylic Acid diffusion extracellular to periplasm
   N-Acetyl-5-Aminosalicylic Acid [extracellular space] <-> N-Acetyl-5-Aminosalicylic Acid [periplasm]

149. acetoacetate diffusion extracellular to periplasm
   Acetoacetate [extracellular space] <-> Acetoacetate [periplasm]

150. Acetoacetate Transport via Proton Symport, periplasmatic
   Acetoacetate [periplasm] + H+ [periplasm] <-> Acetoacetate [cytosol] + H+ [cytosol]

151. acetaldehyde diffusion extracellular to periplasm
   Acetaldehyde [extracellular space] <-> Acetaldehyde [periplasm]

152. Acetaldehyde Reversible Transport, periplasmatic
   Acetaldehyde [periplasm] <-> Acetaldehyde [cytosol]

153. N-acetyl-D-glucosamine diffusion extracellular to periplasm
   N-acetyl-D-glucosamine [extracellular space] <-> N-acetyl-D-glucosamine [periplasm]

154. N-Acetyl-D-glucosamine transport via PEP:Pyr PTS, periplasmatic
   N-acetyl-D-glucosamine [periplasm] + Phosphoenolpyruvate [cytosol] -> N-acetyl-D-glucosamine 6-phosphate(2-) [cytosol] + Pyruvate [cytosol]

155. N-Acetylisoniazid permease, periplasmatic
   N-Acetylisoniazid [cytosol] <-> N-Acetylisoniazid [periplasm]

156. N-Acetylisoniazid diffusion extracellular to periplasm
   N-Acetylisoniazid [extracellular space] <-> N-Acetylisoniazid [periplasm]

157. Acetaminophen glucuronide diffusion extracellular to periplasm
   Acetaminophen glucuronide [extracellular space] <-> Acetaminophen glucuronide [periplasm]

158. Glucuronate transport in via proton symport Acetaminophen glucuronide, periplasmatic
   Acetaminophen glucuronide [periplasm] + H+ [periplasm] -> Acetaminophen glucuronide [cytosol] + H+ [cytosol]

159. Acetaminophen Glucuronide diffusion extracellular to periplasm
   Acetaminophen Glucuronide [extracellular space] <-> Acetaminophen Glucuronide [periplasm]

160. Glucuronate transport in via proton symport Acetaminophen Glucuronide, periplasmatic
   Acetaminophen Glucuronide [periplasm] + H+ [periplasm] -> Acetaminophen Glucuronide [cytosol] + H+ [cytosol]

161. beta-glucuronidase reaction product export Acetaminophen, periplasmatic
   acetaminophen/ paracetamol [cytosol] -> acetaminophen/ paracetamol [periplasm]

162. acetaminophen/ paracetamol diffusion extracellular to periplasm
   acetaminophen/ paracetamol [extracellular space] <-> acetaminophen/ paracetamol [periplasm]

163. Acetyl 4-Aminobenzoylglycine Glucuronide diffusion extracellular to periplasm
   Acetyl 4-Aminobenzoylglycine Glucuronide [extracellular space] <-> Acetyl 4-Aminobenzoylglycine Glucuronide [periplasm]

164. Glucuronate transport in via proton symport Acetyl 4-Aminobenzoylglycine Glucuronide, periplasmatic
   Acetyl 4-Aminobenzoylglycine Glucuronide [periplasm] + H+ [periplasm] -> Acetyl 4-Aminobenzoylglycine Glucuronide [cytosol] + H+ [cytosol]

165. beta-glucuronidase reaction product export Acetyl 4-Aminobenzoylglycine, periplasmatic
   Acetyl 4-Aminobenzoylglycine [cytosol] -> Acetyl 4-Aminobenzoylglycine [periplasm]

166. Acetyl 4-Aminobenzoylglycine diffusion extracellular to periplasm
   Acetyl 4-Aminobenzoylglycine [extracellular space] <-> Acetyl 4-Aminobenzoylglycine [periplasm]

167. acetate diffusion extracellular to periplasm
   Acetate [extracellular space] <-> Acetate [periplasm]

168. acetate transporter, periplasmatic
   Acetate [periplasm] <-> Acetate [cytosol]

169. Adenosine diffusion extracellular to periplasm
   Adenosine [extracellular space] <-> Adenosine [periplasm]

170. Adenosine Transport Cnt3, periplasmatic
   Adenosine [periplasm] + H+ [periplasm] <-> Adenosine [cytosol] + H+ [cytosol]

171. Adenosylcobalamin diffusion extracellular to periplasm
   Adenosylcobalamin [extracellular space] <-> Adenosylcobalamin [periplasm]

172. Adenosylcobalamin transport via ABC system, periplasmatic
   Adenosylcobalamin [periplasm] + ATP [cytosol] + H2O [cytosol] -> Adenosylcobalamin [cytosol] + ADP [cytosol] + H+ [cytosol] + phosphate [cytosol]

173. Release of B12 by SIMPle Diffusion, periplasmatic
   Adenosylcobalamin [cytosol] -> Adenosylcobalamin [periplasm]

174. 2-Oxoglutarate diffusion extracellular to periplasm
   2-Oxoglutarate [extracellular space] <-> 2-Oxoglutarate [periplasm]

175. 2-oxoglutarate reversible transport via symport, periplasmatic
   2-Oxoglutarate [periplasm] + H+ [periplasm] <-> 2-Oxoglutarate [cytosol] + H+ [cytosol]

176. L-alanyl-L-aspartate diffusion extracellular to periplasm
   L-alanyl-L-aspartate [extracellular space] <-> L-alanyl-L-aspartate [periplasm]

177. L-alanyl-L-aspartate transport via ABC system, periplasmatic
   L-alanyl-L-aspartate [periplasm] + ATP [cytosol] + H2O [cytosol] -> ADP [cytosol] + L-alanyl-L-aspartate [cytosol] + H+ [cytosol] + phosphate [cytosol]

178. L-alanyl-L-glutamine diffusion extracellular to periplasm
   L-alanyl-L-glutamine [extracellular space] <-> L-alanyl-L-glutamine [periplasm]

179. L-alanyl-L-glutamine transport via ABC system, periplasmatic
   L-alanyl-L-glutamine [periplasm] + ATP [cytosol] + H2O [cytosol] -> ADP [cytosol] + L-alanyl-L-glutamine [cytosol] + H+ [cytosol] + phosphate [cytosol]

180. L-alanyl-L-glutamate diffusion extracellular to periplasm
   L-alanyl-L-glutamate [extracellular space] <-> L-alanyl-L-glutamate [periplasm]

181. L-alanyl-L-glutamate transport via ABC system, periplasmatic
   L-alanyl-L-glutamate [periplasm] + ATP [cytosol] + H2O [cytosol] -> ADP [cytosol] + L-alanyl-L-glutamate [cytosol] + H+ [cytosol] + phosphate [cytosol]

182. L-alanylglycine diffusion extracellular to periplasm
   L-alanylglycine [extracellular space] <-> L-alanylglycine [periplasm]

183. L-alanylglycine transport via ABC system, periplasmatic
   L-alanylglycine [periplasm] + ATP [cytosol] + H2O [cytosol] -> ADP [cytosol] + L-alanylglycine [cytosol] + H+ [cytosol] + phosphate [cytosol]

184. L-alanyl-L-histidine diffusion extracellular to periplasm
   L-alanyl-L-histidine [extracellular space] <-> L-alanyl-L-histidine [periplasm]

185. L-alanyl-L-histidine transport via ABC system, periplasmatic
   L-alanyl-L-histidine [periplasm] + ATP [cytosol] + H2O [cytosol] -> ADP [cytosol] + L-alanyl-L-histidine [cytosol] + H+ [cytosol] + phosphate [cytosol]

186. L-alanyl-L-leucine diffusion extracellular to periplasm
   L-alanyl-L-leucine [extracellular space] <-> L-alanyl-L-leucine [periplasm]

187. L-alanyl-L-leucine transport via ABC system, periplasmatic
   L-alanyl-L-leucine [periplasm] + ATP [cytosol] + H2O [cytosol] -> ADP [cytosol] + L-alanyl-L-leucine [cytosol] + H+ [cytosol] + phosphate [cytosol]

188. L-alanyl-L-threonine diffusion extracellular to periplasm
   L-alanyl-L-threonine [extracellular space] <-> L-alanyl-L-threonine [periplasm]

189. L-alanyl-L-threonine transport via ABC system, periplasmatic
   L-alanyl-L-threonine [periplasm] + ATP [cytosol] + H2O [cytosol] -> ADP [cytosol] + L-alanyl-L-threonine [cytosol] + H+ [cytosol] + phosphate [cytosol]

190. D-alanine diffusion extracellular to periplasm
   D-alanine [extracellular space] <-> D-alanine [periplasm]

191. D-Alanine Transport via Proton Symport, periplasmatic
   D-alanine [periplasm] + H+ [periplasm] <-> D-alanine [cytosol] + H+ [cytosol]

192. L-alanine diffusion extracellular to periplasm
   L-alanine [extracellular space] <-> L-alanine [periplasm]

193. Transport of Alanine via Pat4, periplasmatic
   L-alanine [periplasm] <-> L-alanine [cytosol]

194. L-alanine transport in via proton symport, periplasmatic
   L-alanine [periplasm] + H+ [periplasm] -> L-alanine [cytosol] + H+ [cytosol]

195. Allantoin diffusion extracellular to periplasm
   Allantoin [extracellular space] <-> Allantoin [periplasm]

196. Allatoin transport in via proton symport, periplasmatic
   Allantoin [periplasm] + H+ [periplasm] <-> Allantoin [cytosol] + H+ [cytosol]

197. 4-Hydroxyalprazolam Glucuronide diffusion extracellular to periplasm
   4-Hydroxyalprazolam Glucuronide [extracellular space] <-> 4-Hydroxyalprazolam Glucuronide [periplasm]

198. Glucuronate transport in via proton symport 4-Hydroxyalprazolam Glucuronide, periplasmatic
   4-Hydroxyalprazolam Glucuronide [periplasm] + H+ [periplasm] -> 4-Hydroxyalprazolam Glucuronide [cytosol] + H+ [cytosol]

199. beta-glucuronidase reaction product export 4-Hydroxyalprazolam, periplasmatic
   4-Hydroxyalprazolam [cytosol] -> 4-Hydroxyalprazolam [periplasm]

200. 4-Hydroxyalprazolam diffusion extracellular to periplasm
   4-Hydroxyalprazolam [extracellular space] <-> 4-Hydroxyalprazolam [periplasm]

201. Alpha-Hydroxyalprazolam Glucuronide diffusion extracellular to periplasm
   Alpha-Hydroxyalprazolam Glucuronide [extracellular space] <-> Alpha-Hydroxyalprazolam Glucuronide [periplasm]

202. Glucuronate transport in via proton symport Alpha-Hydroxyalprazolam Glucuronide, periplasmatic
   Alpha-Hydroxyalprazolam Glucuronide [periplasm] + H+ [periplasm] -> Alpha-Hydroxyalprazolam Glucuronide [cytosol] + H+ [cytosol]

203. beta-glucuronidase reaction product export Alpha-Hydroxyalprazolam, periplasmatic
   Alpha-Hydroxyalprazolam [cytosol] -> Alpha-Hydroxyalprazolam [periplasm]

204. Alpha-Hydroxyalprazolam diffusion extracellular to periplasm
   Alpha-Hydroxyalprazolam [extracellular space] <-> Alpha-Hydroxyalprazolam [periplasm]

205. Desmethylalfentanil Glucuronide (AM14 Glucuronide) diffusion extracellular to periplasm
   Desmethylalfentanil Glucuronide (AM14 Glucuronide) [extracellular space] <-> Desmethylalfentanil Glucuronide (AM14 Glucuronide) [periplasm]

206. Glucuronate transport in via proton symport Desmethylalfentanil Glucuronide (AM14 Glucuronide), periplasmatic
   Desmethylalfentanil Glucuronide (AM14 Glucuronide) [periplasm] + H+ [periplasm] -> Desmethylalfentanil Glucuronide (AM14 Glucuronide) [cytosol] + H+ [cytosol]

207. beta-glucuronidase reaction product export Desmethylalfentanil (AM14), periplasmatic
   Desmethylalfentanil (AM14) [cytosol] -> Desmethylalfentanil (AM14) [periplasm]

208. Desmethylalfentanil (AM14) diffusion extracellular to periplasm
   Desmethylalfentanil (AM14) [extracellular space] <-> Desmethylalfentanil (AM14) [periplasm]

209. beta-glucuronidase reaction product export AM1c (cyclosporine), periplasmatic
   AM1c (cyclosporine) [cytosol] -> AM1c (cyclosporine) [periplasm]

210. AM1c (cyclosporine) diffusion extracellular to periplasm
   AM1c (cyclosporine) [extracellular space] <-> AM1c (cyclosporine) [periplasm]

211. AM1c-glucuronide (cyclosporine) diffusion extracellular to periplasm
   AM1c-glucuronide (cyclosporine) [extracellular space] <-> AM1c-glucuronide (cyclosporine) [periplasm]

212. Glucuronate transport in via proton symport AM1c-glucuronide (cyclosporine), periplasmatic
   AM1c-glucuronide (cyclosporine) [periplasm] + H+ [periplasm] -> AM1c-glucuronide (cyclosporine) [cytosol] + H+ [cytosol]

213. N-(4-Hydroxyphenyl)Propanamide Glucuronide (AM5 Glucuronide) diffusion extracellular to periplasm
   N-(4-Hydroxyphenyl)Propanamide Glucuronide (AM5 Glucuronide) [extracellular space] <-> N-(4-Hydroxyphenyl)Propanamide Glucuronide (AM5 Glucuronide) [periplasm]

214. Glucuronate transport in via proton symport N-(4-Hydroxyphenyl)Propanamide Glucuronide (AM5 Glucuronide), periplasmatic
   N-(4-Hydroxyphenyl)Propanamide Glucuronide (AM5 Glucuronide) [periplasm] + H+ [periplasm] -> N-(4-Hydroxyphenyl)Propanamide Glucuronide (AM5 Glucuronide) [cytosol] + H+ [cytosol]